Cardiolipin Biosynthesis CL(20:3(11Z,14Z,17Z)/18:0/18:4(6Z,9Z,12Z,15Z)/16:0) (SMP0238429)

Organism: Homo sapiens
Category: Metabolite Pathway / Metabolic

Summary
Cardiolipin (CL) is an important component of the inner mitochondrial membrane where it constitutes about 20% of the total lipid composition. It is essential for the optimal function of numerous enzymes that are involved in mitochondrial energy metabolism (Wikipedia). Cardiolipin biosynthesis occurs mainly in the mitochondria, but there also exists an alternative synthesis route for CDP-diacylglycerol that takes place in the endoplasmic reticulum. This second route may supplement this pathway. All membrane-localized enzymes are coloured dark green in the image. First, dihydroxyacetone phosphate (or glycerone phosphate) from glycolysis is used by the cytosolic enzyme glycerol-3-phosphate dehydrogenase [NAD(+)] to synthesize sn-glycerol 3-phosphate. Second, the mitochondrial outer membrane enzyme glycerol-3-phosphate acyltransferase esterifies an acyl-group to the sn-1 position of sn-glycerol 3-phosphate to form 1-acyl-sn-glycerol 3-phosphate (lysophosphatidic acid or LPA). Third, the enzyme 1-acyl-sn-glycerol-3-phosphate acyltransferase converts LPA into phosphatidic acid (PA or 1,2-diacyl-sn-glycerol 3-phosphate) by esterifying an acyl-group to the sn-2 position of the glycerol backbone. PA is then transferred to the inner mitochondrial membrane to continue cardiolipin synthesis. Fourth, magnesium-dependent phosphatidate cytidylyltransferase catalyzes the conversion of PA into CDP-diacylglycerol. Fifth, CDP-diacylglycerol--glycerol-3-phosphate 3-phosphatidyltransferase synthesizes phosphatidylglycerophosphate (PGP). Sixth, phosphatidylglycerophosphatase and protein-tyrosine phosphatase dephosphorylates PGP to form phosphatidylglycerol (PG). Last, cardiolipin synthase catalyzes the synthesis of cardiolipin by transferring a phosphatidyl group from a second CDP-diacylglycerol to PG. It requires a divalent metal cation cofactor.

Proteins
Glycerol-3-phosphate dehydrogenase [NAD(+)], cytoplasmic (GPD1, P21695); 1-Acyl-sn-glycerol-3-phosphate acyltransferase epsilon (AGPAT5, Q9NUQ2); Phosphatidate cytidylyltransferase 2 (CDS2, O95674); CDP-diacylglycerol--glycerol-3-phosphate 3-phosphatidyltransferase, mitochondrial (PGS1, Q32NB8); Phosphatidylglycerophosphatase and protein-tyrosine phosphatase 1 (PTPMT1, Q8WUK0); Cardiolipin synthase (CRLS1, Q9UJA2); Glycerol-3-phosphate acyltransferase

Genes in the diagram
GPAM

Metabolites
Coenzyme A; Cytidine monophosphate; Cytidine triphosphate; Dihydroxyacetone phosphate; Eicosatrienoyl-CoA; Glycerol 3-phosphate; Hydrogen Ion; NAD; NADH; PG(16:0/16:0); Phosphate; Pyrophosphate; Stearoyl-CoA; Water

Reactions among these elements
1. Dihydroxyacetone phosphate + NADH => Glycerol 3-phosphate + NAD; catalyst: Glycerol-3-phosphate dehydrogenase [NAD(+)], cytoplasmic (GPD1)

References
PMID 16678169, PMID 21173190, PMID 22409430, PMID 18238778, PMID 16460752, PMID 24549054, PMID 7772607, PMID 14702039, PMID 17974005